Pathway: Metabolic pathways - Enterobacter kobei ENHKU01 (part 4 of 10)
KEGG pathway eno01100
Organism: Enterobacter kobei ENHKU01 (Prokaryotes > Bacteria > Enterobacteria > Enterobacter)
Projected from a reference pathway through KEGG orthologs, so not all of it need apply to this organism.
Only part of this genome's gene assignments is listed here.

De novo pyrimidine biosynthesis, glutamine (+ PRPP) => UMP (module M00051, complete in this genome):
6) Orotidine 5'-phosphate <=> UMP. Orotidine 5'-phosphate <=> UMP + CO2 (R00965, EC 4.1.1.23). Catalysed by orotidine-5'-phosphate decarboxylase: ECENHK_12340.

Glyoxylate cycle (module M00012, complete in this genome):
1) Acetyl-CoA + Oxaloacetate <=> Citrate. Reaction R00351 (ECENHK_06590), as in step 1 of module M00009.
2) Citrate <=> cis-Aconitate. Reaction R01325 (ECENHK_04005, ECENHK_12365), as in step 2 of module M00009.
3) cis-Aconitate <=> Isocitrate. Reaction R01900 (ECENHK_04005, ECENHK_12365), as in step 2 of module M00009.
4) Isocitrate <=> Glyoxylate. Isocitrate <=> Succinate + Glyoxylate (R00479, EC 4.1.3.1). Catalysed by isocitrate/methylisocitrate lyase: ECENHK_01275.
5) Acetyl-CoA + Glyoxylate <=> (S)-Malate. (S)-Malate + CoA <=> Acetyl-CoA + H2O + Glyoxylate (R00472, EC 2.3.3.9). Catalysed by malate synthase: ECENHK_01270.
6) (S)-Malate <=> Oxaloacetate. Reaction R00342 (ECENHK_19890), as in step 10 of module M00009.

Trehalose biosynthesis, D-glucose-1P => trehalose (module M00565, complete in this genome):
1) D-Glucose 1-phosphate <=> ADP-glucose. ATP + D-Glucose 1-phosphate <=> Diphosphate + ADP-glucose (R00948, EC 2.7.7.27). Catalysed by glucose-1-phosphate adenylyltransferase: glgC (ECENHK_20810).
2) ADP-glucose <=> Amylose. ADP-glucose + Amylose <=> ADP + Amylose (R02421, EC 2.4.1.21). Catalysed by starch synthase: ECENHK_20805.
3) Amylose <=> Starch (R02110, EC 2.4.1.18). Catalysed by 1,4-alpha-glucan branching enzyme: ECENHK_20820.
4) Starch <=> Maltodextrin. Starch + n H2O <=> (n+1) Maltodextrin (R11261, EC 3.2.1.68). Catalysed by isoamylase: ECENHK_11210.
5) Maltodextrin <=> 1-alpha-D-[(1->4)-alpha-D-Glucosyl](n-1)-alpha-D-glucopyranoside (R01824, EC 5.4.99.15). Catalysed by (1->4)-alpha-D-glucan 1-alpha-D-glucosylmutase: ECENHK_11215.
6) 1-alpha-D-[(1->4)-alpha-D-Glucosyl](n-1)-alpha-D-glucopyranoside <=> alpha,alpha-Trehalose. 1-alpha-D-[(1->4)-alpha-D-Glucosyl](n-1)-alpha-D-glucopyranoside + H2O <=> alpha,alpha-Trehalose + Maltodextrin (R11256, EC 3.2.1.141). Catalysed by maltooligosyltrehalose trehalohydrolase: ECENHK_11220.

Pyrimidine deoxyribonucleotide biosynthesis, UDP => dTTP (module M00938, complete in this genome):
1) UDP <=> dUDP. Reaction R02018 (ECENHK_15295, ECENHK_17325, nrdB, nrdF), as in step 7 of module M00053.
2) dUDP <=> dUTP. Reaction R02331 (ndk), as in step 8 of module M00053.
3) dUTP <=> dUMP. dUTP + H2O <=> dUMP + Diphosphate (R02100, EC 3.6.1.23). Catalysed by dUTP diphosphatase: dut (ECENHK_00680).
4) dUMP <=> dTMP. dUMP + 5,10-Methylenetetrahydrofolate <=> Dihydrofolate + dTMP (R02101, EC 2.1.1.45). Catalysed by thymidylate synthase: thyA (ECENHK_17985).
5) dTMP <=> dTDP. ATP + dTMP <=> ADP + dTDP (R02094, EC 2.7.4.9). Catalysed by dTMP kinase: tmk (ECENHK_08595).
6) dTDP <=> dTTP. ATP + dTDP <=> ADP + dTTP (R02093, EC 2.7.4.6). Catalysed by nucleoside-diphosphate kinase: ndk.

Ornithine biosynthesis, glutamate => ornithine (module M00028, complete in this genome):
1) L-Glutamate <=> N-Acetyl-L-glutamate. Acetyl-CoA + L-Glutamate <=> CoA + N-Acetyl-L-glutamate (R00259, EC 2.3.1.1). Catalysed by amino-acid N-acetyltransferase: ECENHK_17940.
2) N-Acetyl-L-glutamate <=> N-Acetyl-L-glutamate 5-phosphate. ATP + N-Acetyl-L-glutamate <=> ADP + N-Acetyl-L-glutamate 5-phosphate (R02649, EC 2.7.2.8). Catalysed by acetylglutamate kinase: ECENHK_21550.
3) N-Acetyl-L-glutamate 5-phosphate <=> N-Acetyl-L-glutamate 5-semialdehyde. N-Acetyl-L-glutamate 5-semialdehyde + Orthophosphate + NADP+ <=> N-Acetyl-L-glutamate 5-phosphate + NADPH + H+ (R03443, EC 1.2.1.38). Catalysed by N-acetyl-gamma-glutamyl-phosphate reductase: argC (ECENHK_21555).
4) N-Acetyl-L-glutamate 5-semialdehyde <=> N-Acetylornithine. N-Acetylornithine + 2-Oxoglutarate <=> N-Acetyl-L-glutamate 5-semialdehyde + L-Glutamate (R02283, EC 2.6.1.11). Catalysed by acetylornithine/N-succinyldiaminopimelate aminotransferase: argD.
5) N-Acetylornithine <=> L-Ornithine. N-Acetylornithine + H2O <=> Acetate + L-Ornithine (R00669, EC 3.5.1.16). Catalysed by acetylornithine deacetylase: ECENHK_21560.

Guanine ribonucleotide biosynthesis, IMP => GDP,GTP (module M00050, complete in this genome):
1) IMP <=> Xanthosine 5'-phosphate. IMP + NAD+ + H2O <=> Xanthosine 5'-phosphate + NADH + H+ (R01130, EC 1.1.1.205). Catalysed by IMP dehydrogenase: ECENHK_16375.
2) Xanthosine 5'-phosphate <=> GMP. ATP + Xanthosine 5'-phosphate + Ammonia <=> AMP + Diphosphate + GMP (R01230, EC 6.3.5.2). Catalysed by GMP synthase (glutamine-hydrolysing): guaA (ECENHK_16370). Alternatively: ATP + Xanthosine 5'-phosphate + L-Glutamine + H2O <=> AMP + Diphosphate + GMP + L-Glutamate (R01231, EC 6.3.5.2). Catalysed by GMP synthase (glutamine-hydrolysing): guaA.
3) GMP <=> GDP. ATP + GMP <=> ADP + GDP (R00332, EC 2.7.4.8). Catalysed by guanylate kinase: gmk (ECENHK_00645).
4) GDP <=> GTP. ATP + GDP <=> ADP + GTP (R00330, EC 2.7.4.6). Catalysed by nucleoside-diphosphate kinase: ndk.

Pyrimidine ribonucleotide biosynthesis, UMP => UDP/UTP,CDP/CTP (module M00052, complete in this genome):
1) UMP <=> UDP. ATP + UMP <=> ADP + UDP (R00158, EC 2.7.4.22). Catalysed by uridylate kinase: pyrH (ECENHK_04305).
2) UDP <=> UTP. ATP + UDP <=> ADP + UTP (R00156, EC 2.7.4.6). Catalysed by nucleoside-diphosphate kinase: ndk.
3) UTP <=> CTP. ATP + UTP + Ammonia <=> ADP + Orthophosphate + CTP (R00571, EC 6.3.4.2). Catalysed by CTP synthase: pyrG (ECENHK_17805). Alternatively: ATP + UTP + L-Glutamine + H2O <=> ADP + Orthophosphate + CTP + L-Glutamate (R00573, EC 6.3.4.2). Catalysed by CTP synthase: pyrG.
4) CTP <=> CDP. ATP + CDP <=> ADP + CTP (R00570, EC 2.7.4.6). Catalysed by nucleoside-diphosphate kinase: ndk.

GABA biosynthesis, prokaryotes, putrescine => GABA (module M00136, complete in this genome):
1) Putrescine <=> gamma-L-Glutamylputrescine. ATP + L-Glutamate + Putrescine <=> ADP + Orthophosphate + gamma-L-Glutamylputrescine (R07414, EC 6.3.1.11). Catalysed by gamma-glutamylputrescine synthase: ECENHK_09945, ECENHK_15025.
2) gamma-L-Glutamylputrescine <=> gamma-Glutamyl-gamma-aminobutyraldehyde. gamma-L-Glutamylputrescine + H2O + Oxygen <=> gamma-Glutamyl-gamma-aminobutyraldehyde + Ammonia + Hydrogen peroxide (R07415, EC 1.4.3.-). Catalysed by gamma-glutamylputrescine oxidase: ECENHK_09925.
3) gamma-Glutamyl-gamma-aminobutyraldehyde <=> 4-(L-gamma-Glutamylamino)butanoate. gamma-Glutamyl-gamma-aminobutyraldehyde + NAD+ + H2O <=> 4-(L-gamma-Glutamylamino)butanoate + NADH + H+ (R07417, EC 1.2.1.99). Catalysed by 4-(gamma-glutamylamino)butanal dehydrogenase: ECENHK_09930. Alternatively: gamma-Glutamyl-gamma-aminobutyraldehyde + NADP+ + H2O <=> 4-(L-gamma-Glutamylamino)butanoate + NADPH + H+ (R07418, EC 1.2.1.99). Catalysed by 4-(gamma-glutamylamino)butanal dehydrogenase: ECENHK_09930.
4) 4-(L-gamma-Glutamylamino)butanoate <=> 4-Aminobutanoate. 4-(L-gamma-Glutamylamino)butanoate + H2O <=> 4-Aminobutanoate + L-Glutamate (R07419, EC 3.5.1.94). Catalysed by gamma-glutamyl-gamma-aminobutyrate hydrolase: puuD (ECENHK_09940).

Glucuronate degradation, glucuronate => pyruvate + glyceraldehyde-3P (module M00061, complete in this genome):
1) D-Glucuronate <=> D-Fructuronate (R01482, EC 5.3.1.12). Catalysed by glucuronate isomerase: ECENHK_19285.
2) D-Fructuronate <=> D-Mannonate. D-Mannonate + NAD+ <=> D-Fructuronate + NADH + H+ (R02454, EC 1.1.1.57). Catalysed by fructuronate reductase: ECENHK_10200.
3) D-Mannonate <=> 2-Dehydro-3-deoxy-D-gluconate. D-Mannonate <=> 2-Dehydro-3-deoxy-D-gluconate + H2O (R05606, EC 4.2.1.8). Catalysed by mannonate dehydratase: ECENHK_15125; mannonate dehydratase: ECENHK_10185.
4) 2-Dehydro-3-deoxy-D-gluconate <=> 2-Dehydro-3-deoxy-6-phospho-D-gluconate. ATP + 2-Dehydro-3-deoxy-D-gluconate <=> ADP + 2-Dehydro-3-deoxy-6-phospho-D-gluconate (R01541, EC 2.7.1.45). Catalysed by 2-dehydro-3-deoxygluconokinase: ECENHK_01045, ECENHK_21025.
5) 2-Dehydro-3-deoxy-6-phospho-D-gluconate <=> Pyruvate + D-Glyceraldehyde 3-phosphate. 2-Dehydro-3-deoxy-6-phospho-D-gluconate <=> D-Glyceraldehyde 3-phosphate + Pyruvate (R05605, EC 4.1.2.14). Catalysed by 2-dehydro-3-deoxyphosphogluconate aldolase / (4S)-4-hydroxy-2-oxoglutarate aldolase: ECENHK_13625.

ADP-LDmanHep biosynthesis, sedoheptulose-7P => ADP-LDmanHep (module M00064, complete in this genome):
1) Sedoheptulose 7-phosphate <=> D-glycero-beta-D-manno-Heptose 7-phosphate (R05645, EC 5.3.1.28). Catalysed by D-sedoheptulose 7-phosphate isomerase: gmhA (ECENHK_04550).
2) D-glycero-beta-D-manno-Heptose 7-phosphate <=> D-glycero-beta-D-manno-Heptose 1,7-bisphosphate. ATP + D-glycero-beta-D-manno-Heptose 7-phosphate <=> ADP + D-glycero-beta-D-manno-Heptose 1,7-bisphosphate (R05646, EC 2.7.1.167). Catalysed by D-beta-D-heptose 7-phosphate kinase / D-beta-D-heptose 1-phosphate adenosyltransferase: ECENHK_19000.
3) D-glycero-beta-D-manno-Heptose 1,7-bisphosphate <=> D-glycero-beta-D-manno-Heptose 1-phosphate. D-glycero-beta-D-manno-Heptose 1,7-bisphosphate + H2O <=> D-glycero-beta-D-manno-Heptose 1-phosphate + Orthophosphate (R05647, EC 3.1.3.82). Catalysed by D-glycero-D-manno-heptose 1,7-bisphosphate phosphatase: ECENHK_04450.
4) D-glycero-beta-D-manno-Heptose 1-phosphate <=> ADP-D-glycero-beta-D-manno-heptose. ATP + D-glycero-beta-D-manno-Heptose 1-phosphate <=> Diphosphate + ADP-D-glycero-beta-D-manno-heptose (R05644, EC 2.7.7.70). Catalysed by D-beta-D-heptose 7-phosphate kinase / D-beta-D-heptose 1-phosphate adenosyltransferase: ECENHK_19000.
5) ADP-D-glycero-beta-D-manno-heptose <=> ADP-L-glycero-beta-D-manno-heptose (R05176, EC 5.1.3.20). Catalysed by ADP-L-glycero-D-manno-heptose 6-epimerase: rfaD (ECENHK_00775).

Pantothenate biosynthesis, valine/L-aspartate => pantothenate (module M00119, complete in this genome):
1) L-Valine <=> 3-Methyl-2-oxobutanoic acid. Reaction R01214 (ECENHK_21480), as in step 5 of module M00019.
2) 3-Methyl-2-oxobutanoic acid <=> 2-Dehydropantoate. 5,10-Methylenetetrahydrofolate + 3-Methyl-2-oxobutanoic acid + H2O <=> Tetrahydrofolate + 2-Dehydropantoate (R01226, EC 2.1.2.11). Catalysed by 3-methyl-2-oxobutanoate hydroxymethyltransferase: panB (ECENHK_04140).
3) 2-Dehydropantoate <=> (R)-Pantoate. (R)-Pantoate + NADP+ <=> 2-Dehydropantoate + NADPH + H+ (R02472, EC 1.1.1.169). Catalysed by 2-dehydropantoate 2-reductase: ECENHK_05080, ECENHK_05735.
4) New starting compound: L-Aspartate <=> beta-Alanine. L-Aspartate <=> beta-Alanine + CO2 (R00489, EC 4.1.1.11). Catalysed by aspartate 1-decarboxylase: ECENHK_04130.
5) (R)-Pantoate + beta-Alanine <=> Pantothenate. ATP + (R)-Pantoate + beta-Alanine <=> AMP + Diphosphate + Pantothenate (R02473, EC 6.3.2.1). Catalysed by pantoate--beta-alanine ligase: panC (ECENHK_04135).

Coenzyme A biosynthesis, pantothenate => CoA (module M00120, complete in this genome):
1) Pantothenate <=> D-4'-Phosphopantothenate. ATP + Pantothenate <=> ADP + D-4'-Phosphopantothenate (R03018, EC 2.7.1.33). Catalysed by type I pantothenate kinase: ECENHK_01120.
2) D-4'-Phosphopantothenate <=> (R)-4'-Phosphopantothenoyl-L-cysteine. CTP + D-4'-Phosphopantothenate + L-Cysteine <=> CMP + Diphosphate + (R)-4'-Phosphopantothenoyl-L-cysteine (R04231, EC 6.3.2.5). Catalysed by phosphopantothenoylcysteine decarboxylase / phosphopantothenate---cysteine ligase: ECENHK_00685.
3) (R)-4'-Phosphopantothenoyl-L-cysteine <=> Pantetheine 4'-phosphate. (R)-4'-Phosphopantothenoyl-L-cysteine <=> Pantetheine 4'-phosphate + CO2 (R03269, EC 4.1.1.36). Catalysed by phosphopantothenoylcysteine decarboxylase / phosphopantothenate---cysteine ligase: ECENHK_00685.
4) Pantetheine 4'-phosphate <=> Dephospho-CoA. ATP + Pantetheine 4'-phosphate <=> Diphosphate + Dephospho-CoA (R03035, EC 2.7.7.3). Catalysed by pantetheine-phosphate adenylyltransferase: coaD (ECENHK_00710).
5) Dephospho-CoA <=> CoA. ATP + Dephospho-CoA <=> ADP + CoA (R00130, EC 2.7.1.24). Catalysed by dephospho-CoA kinase: coaE (ECENHK_03910).

Biotin biosynthesis, pimeloyl-ACP/CoA => biotin (module M00123, complete in this genome):
1) Pimeloyl-[acyl-carrier protein] <=> 8-Amino-7-oxononanoate. Pimeloyl-[acyl-carrier protein] + L-Alanine <=> 8-Amino-7-oxononanoate + Acyl-carrier protein + CO2 (R10124, EC 2.3.1.47). Catalysed by 8-amino-7-oxononanoate synthase: ECENHK_06840.
2) New starting compound: Pimeloyl-CoA <=> 8-Amino-7-oxononanoate. Pimeloyl-CoA + L-Alanine <=> 8-Amino-7-oxononanoate + CoA + CO2 (R03210, EC 2.3.1.47). Catalysed by 8-amino-7-oxononanoate synthase: ECENHK_06840.
3) 8-Amino-7-oxononanoate <=> 7,8-Diaminononanoate. S-Adenosyl-L-methionine + 8-Amino-7-oxononanoate <=> S-Adenosyl-4-methylthio-2-oxobutanoate + 7,8-Diaminononanoate (R03231, EC 2.6.1.62). Catalysed by adenosylmethionine---8-amino-7-oxononanoate aminotransferase: ECENHK_06830.
4) 7,8-Diaminononanoate <=> Dethiobiotin. ATP + 7,8-Diaminononanoate + CO2 <=> ADP + Orthophosphate + Dethiobiotin (R03182, EC 6.3.3.3). Catalysed by dethiobiotin synthetase: ECENHK_06850, ECENHK_09970.
5) Dethiobiotin <=> Biotin. Dethiobiotin + Sulfur donor + 2 S-Adenosyl-L-methionine + 2 e- + 2 H+ <=> Biotin + 2 L-Methionine + 2 5'-Deoxyadenosine (R01078, EC 2.8.1.6). Catalysed by biotin synthase: ECENHK_06835.

Homoprotocatechuate degradation, homoprotocatechuate => 2-oxohept-3-enedioate (module M00533, complete in this genome):
1) 3,4-Dihydroxyphenylacetate <=> 2-Hydroxy-5-carboxymethylmuconate semialdehyde. 3,4-Dihydroxyphenylacetate + Oxygen <=> 2-Hydroxy-5-carboxymethylmuconate semialdehyde (R03303, EC 1.13.11.15). Catalysed by 3,4-dihydroxyphenylacetate 2,3-dioxygenase: ECENHK_03125.
2) 2-Hydroxy-5-carboxymethylmuconate semialdehyde <=> 5-Carboxymethyl-2-hydroxymuconate. 2-Hydroxy-5-carboxymethylmuconate semialdehyde + NAD+ + H2O <=> 5-Carboxymethyl-2-hydroxymuconate + NADH + H+ (R04418, EC 1.2.1.60). Catalysed by 5-carboxymethyl-2-hydroxymuconic-semialdehyde dehydrogenase: ECENHK_03130.
3) 5-Carboxymethyl-2-hydroxymuconate <=> 5-Carboxy-2-oxohept-3-enedioate (R04379, EC 5.3.3.10). Catalysed by 5-carboxymethyl-2-hydroxymuconate isomerase: ECENHK_03120.
4) 5-Carboxy-2-oxohept-3-enedioate <=> 2-Hydroxyhepta-2,4-dienedioate. 5-Carboxy-2-oxohept-3-enedioate <=> 2-Hydroxyhepta-2,4-dienedioate + CO2 (R04380, EC 4.1.1.68). Catalysed by 5-oxopent-3-ene-1,2,5-tricarboxylate decarboxylase / 2-hydroxyhepta-2,4-diene-1,7-dioate isomerase: ECENHK_03135.
5) 2-Hydroxyhepta-2,4-dienedioate <=> 2-Oxohept-3-enedioate. 2-Oxohept-3-enedioate <=> 2-Hydroxyhepta-2,4-dienedioate (R04134, EC 5.3.3.-). Catalysed by 5-oxopent-3-ene-1,2,5-tricarboxylate decarboxylase / 2-hydroxyhepta-2,4-diene-1,7-dioate isomerase: ECENHK_03135.

Ascorbate degradation, ascorbate => D-xylulose-5P (module M00550, complete in this genome):
1) Ascorbate <=> L-Ascorbate 6-phosphate. Protein N(pi)-phospho-L-histidine + Ascorbate <=> Protein histidine + L-Ascorbate 6-phosphate (R07671, EC 2.7.1.194). Catalysed by ascorbate PTS system EIIA or EIIAB component: ECENHK_02165, ECENHK_15550; ascorbate PTS system EIIB component: ECENHK_02160, ECENHK_15545; ascorbate PTS system EIIC component: ulaA (ECENHK_02155), ulaA (ECENHK_15540).
2) L-Ascorbate 6-phosphate <=> 3-Dehydro-L-gulonate 6-phosphate. L-Ascorbate 6-phosphate + H2O <=> 3-Dehydro-L-gulonate 6-phosphate (R07677, EC 3.1.1.-). Catalysed by L-ascorbate 6-phosphate lactonase: ECENHK_02150.
3) 3-Dehydro-L-gulonate 6-phosphate <=> L-Xylulose 5-phosphate. 3-Dehydro-L-gulonate 6-phosphate + H+ <=> L-Xylulose 5-phosphate + CO2 (R07125, EC 4.1.1.85). Catalysed by 3-dehydro-L-gulonate-6-phosphate decarboxylase: ulaD (ECENHK_02170).
4) L-Xylulose 5-phosphate <=> L-Ribulose 5-phosphate. L-Ribulose 5-phosphate <=> L-Xylulose 5-phosphate (R03244, EC 5.1.3.22). Catalysed by L-ribulose-5-phosphate 3-epimerase: ECENHK_02175.
5) L-Ribulose 5-phosphate <=> D-Xylulose 5-phosphate (R05850, EC 5.1.3.4). Catalysed by L-ribulose-5-phosphate 4-epimerase: sgaE (ECENHK_02180), araD (ECENHK_03665).

Galactonate degradation, De Ley-Doudoroff pathway, galactonate => glycerate-3P (module M00552, complete in this genome):
1) D-Galactonate <=> 2-Dehydro-3-deoxy-D-galactonate. D-Galactonate <=> 2-Dehydro-3-deoxy-D-galactonate + H2O (R03033, EC 4.2.1.6). Catalysed by galactonate dehydratase: ECENHK_00290.
2) 2-Dehydro-3-deoxy-D-galactonate <=> 2-Dehydro-3-deoxy-6-phospho-D-galactonate. ATP + 2-Dehydro-3-deoxy-D-galactonate <=> ADP + 2-Dehydro-3-deoxy-6-phospho-D-galactonate (R03387, EC 2.7.1.58). Catalysed by 2-dehydro-3-deoxygalactonokinase: ECENHK_00280.
3) 2-Dehydro-3-deoxy-6-phospho-D-galactonate <=> D-Glyceraldehyde 3-phosphate. 2-Dehydro-3-deoxy-6-phospho-D-galactonate <=> Pyruvate + D-Glyceraldehyde 3-phosphate (R01064, EC 4.1.2.21). Catalysed by 2-dehydro-3-deoxyphosphogalactonate aldolase: ECENHK_00285.
4) D-Glyceraldehyde 3-phosphate <=> 3-Phospho-D-glyceroyl phosphate. Reaction R01061 (gapA, ECENHK_10660, ECENHK_13285), as in step 6 of module M00001.
5) 3-Phospho-D-glyceroyl phosphate <=> 3-Phospho-D-glycerate. Reaction R01512 (pgk), as in step 7 of module M00001.

Und-P-alpha-L-Ara4N biosynthesis, UDP-Glc => UDP-L-Ara4FN => Und-P-alpha-L-Ara4N (module M00761, complete in this genome):
1) UDP-glucose <=> UDP-glucuronate. UDP-glucose + H2O + 2 NAD+ <=> UDP-glucuronate + 2 NADH + 2 H+ (R00286, EC 1.1.1.22). Catalysed by UDPglucose 6-dehydrogenase: ECENHK_14550.
2) UDP-glucuronate <=> UDP-L-Ara4O. UDP-glucuronate + NAD+ <=> UDP-L-Ara4O + CO2 + NADH + H+ (R07658, EC 1.1.1.305). Catalysed by UDP-4-amino-4-deoxy-L-arabinose formyltransferase / UDP-glucuronic acid dehydrogenase (UDP-4-keto-hexauronic acid decarboxylating): ECENHK_20885.
3) UDP-L-Ara4O <=> UDP-L-Ara4N. UDP-L-Ara4O + L-Glutamate <=> UDP-L-Ara4N + 2-Oxoglutarate (R07659, EC 2.6.1.87). Catalysed by UDP-4-amino-4-deoxy-L-arabinose-oxoglutarate aminotransferase: ECENHK_20895.
4) UDP-L-Ara4N <=> UDP-L-Ara4FN. 10-Formyltetrahydrofolate + UDP-L-Ara4N <=> Tetrahydrofolate + UDP-L-Ara4FN (R07660, EC 2.1.2.13). Catalysed by UDP-4-amino-4-deoxy-L-arabinose formyltransferase / UDP-glucuronic acid dehydrogenase (UDP-4-keto-hexauronic acid decarboxylating): ECENHK_20885.
5) UDP-L-Ara4FN <=> Undecaprenyl phosphate alpha-L-Ara4FN. UDP-L-Ara4FN + di-trans,poly-cis-Undecaprenyl phosphate <=> Undecaprenyl phosphate alpha-L-Ara4FN + UDP (R07661, EC 2.4.2.53). Catalysed by undecaprenyl-phosphate 4-deoxy-4-formamido-L-arabinose transferase: ECENHK_20890.
6) Undecaprenyl phosphate alpha-L-Ara4FN <=> Undecaprenyl phosphate alpha-L-Ara4N. Reaction R07662.

Galacturonate degradation, bacteria, galacturonate => pyruvate + glyceraldehyde-3P (module M00631, complete in this genome):
1) D-Galacturonate <=> D-Tagaturonate (R01983, EC 5.3.1.12). Catalysed by glucuronate isomerase: ECENHK_19285.
2) D-Tagaturonate <=> D-Altronate. D-Altronate + NAD+ <=> D-Tagaturonate + NADH + H+ (R02555, EC 1.1.1.58). Catalysed by tagaturonate reductase: ECENHK_11065.
3) D-Altronate <=> 2-Dehydro-3-deoxy-D-gluconate. D-Altronate <=> 2-Dehydro-3-deoxy-D-gluconate + H2O (R01540, EC 4.2.1.7). Catalysed by altronate hydrolase: ECENHK_19280.
4) 2-Dehydro-3-deoxy-D-gluconate <=> 2-Dehydro-3-deoxy-6-phospho-D-gluconate. Reaction R01541 (ECENHK_01045, ECENHK_21025), as in step 4 of module M00061.
5) 2-Dehydro-3-deoxy-6-phospho-D-gluconate <=> Pyruvate + D-Glyceraldehyde 3-phosphate. Reaction R05605 (ECENHK_13625), as in step 5 of module M00061.

Arginine succinyltransferase pathway, arginine => glutamate (module M00879, complete in this genome):
1) L-Arginine <=> N2-Succinyl-L-arginine. Succinyl-CoA + L-Arginine <=> CoA + N2-Succinyl-L-arginine (R00832, EC 2.3.1.109). Catalysed by arginine N-succinyltransferase: ECENHK_09015.
2) N2-Succinyl-L-arginine <=> N2-Succinyl-L-ornithine. N2-Succinyl-L-arginine + 2 H2O <=> N2-Succinyl-L-ornithine + CO2 + 2 Ammonia (R04189, EC 3.5.3.23). Catalysed by succinylarginine dihydrolase: ECENHK_09025.
3) N2-Succinyl-L-ornithine <=> N-Succinyl-L-glutamate 5-semialdehyde. N2-Succinyl-L-ornithine + 2-Oxoglutarate <=> N-Succinyl-L-glutamate 5-semialdehyde + L-Glutamate (R04217, EC 2.6.1.81). Catalysed by succinylornithine aminotransferase: ECENHK_09010.
4) N-Succinyl-L-glutamate 5-semialdehyde <=> N-Succinyl-L-glutamate. N-Succinyl-L-glutamate 5-semialdehyde + NAD+ + H2O <=> N-Succinyl-L-glutamate + NADH + H+ (R05049, EC 1.2.1.71). Catalysed by succinylglutamic semialdehyde dehydrogenase: ECENHK_09020.
5) N-Succinyl-L-glutamate <=> L-Glutamate. N-Succinyl-L-glutamate + H2O <=> L-Glutamate + Succinate (R00411, EC 3.5.1.96). Catalysed by succinylglutamate desuccinylase: ECENHK_09030.

Molybdenum cofactor biosynthesis, GTP => molybdenum cofactor (module M00880, complete in this genome):
1) GTP <=> (8S)-3',8-Cyclo-7,8-dihydroguanosine 5'-triphosphate. GTP + S-Adenosyl-L-methionine + Reduced acceptor <=> (8S)-3',8-Cyclo-7,8-dihydroguanosine 5'-triphosphate + 5'-Deoxyadenosine + L-Methionine + Acceptor (R09394, EC 4.1.99.22). Catalysed by GTP 3',8-cyclase: moaA (ECENHK_06870).
2) (8S)-3',8-Cyclo-7,8-dihydroguanosine 5'-triphosphate <=> Precursor Z. (8S)-3',8-Cyclo-7,8-dihydroguanosine 5'-triphosphate + H2O <=> Precursor Z + Diphosphate (R11372, EC 4.6.1.17). Catalysed by cyclic pyranopterin monophosphate synthase: ECENHK_06880.
3) Precursor Z <=> Molybdopterin. Precursor Z + 2 Thiocarboxy-[sulfur-carrier protein] <=> Molybdopterin + 2 Sulfur-carrier protein (R09395, EC 2.8.1.12). Catalysed by molybdopterin synthase catalytic subunit: moaE (ECENHK_06890).
4) Molybdopterin <=> Adenylated molybdopterin. ATP + Molybdopterin <=> Diphosphate + Adenylated molybdopterin (R09726, EC 2.7.7.75). Catalysed by molybdopterin adenylyltransferase: ECENHK_06875; molybdopterin adenylyltransferase: mogA (ECENHK_03510).
5) Adenylated molybdopterin <=> Molybdoenzyme molybdenum cofactor. Adenylated molybdopterin + Molybdate <=> Molybdoenzyme molybdenum cofactor + AMP + H2O (R09735, EC 2.10.1.1). Catalysed by molybdopterin molybdotransferase: ECENHK_07155.

Pyrimidine degradation, uracil => 3-hydroxypropanoate (module M00939, complete in this genome):
1) Uracil <=> (Z)-3-Ureidoacrylate peracid. Uracil + Reduced FMN + Oxygen <=> (Z)-3-Ureidoacrylate peracid + FMN (R09936, EC 1.14.99.46). Catalysed by pyrimidine oxygenase: ECENHK_08170; flavin reductase: ECENHK_08145.
2) (Z)-3-Ureidoacrylate peracid <=> (Z)-3-Peroxyaminoacrylate. (Z)-3-Ureidoacrylate peracid + H2O <=> (Z)-3-Peroxyaminoacrylate + Carbamate (R09947, EC 3.5.1.110). Catalysed by ureidoacrylate peracid hydrolase: ECENHK_08165.
3) (Z)-3-Peroxyaminoacrylate <=> Aminoacrylate (R09982). Catalysed by aminoacrylate peracid reductase: ECENHK_08160.
4) Aminoacrylate <=> 3-Oxopropanoate. Aminoacrylate + H2O <=> 3-Oxopropanoate + Ammonia (R09983, EC 3.5.1.-). Catalysed by aminoacrylate hydrolase: ECENHK_08155.
5) 3-Oxopropanoate <=> 3-Hydroxypropanoate. 3-Hydroxypropanoate + NADP+ <=> 3-Oxopropanoate + NADPH + H+ (R09289, EC 1.1.1.-). Catalysed by 3-hydroxypropanoate dehydrogenase: ECENHK_08150; 3-hydroxy acid dehydrogenase / malonic semialdehyde reductase: ECENHK_10220.

Adenine ribonucleotide biosynthesis, IMP => ADP,ATP (module M00049, complete in this genome):
1) IMP <=> N6-(1,2-Dicarboxyethyl)-AMP. GTP + IMP + L-Aspartate <=> GDP + Orthophosphate + N6-(1,2-Dicarboxyethyl)-AMP (R01135, EC 6.3.4.4). Catalysed by adenylosuccinate synthase: ECENHK_02095.
2) N6-(1,2-Dicarboxyethyl)-AMP <=> AMP. N6-(1,2-Dicarboxyethyl)-AMP <=> Fumarate + AMP (R01083, EC 4.3.2.2). Catalysed by adenylosuccinate lyase: ECENHK_08770.
3) AMP <=> ADP. ATP + AMP <=> 2 ADP (R00127, EC 2.7.4.3). Catalysed by adenylate kinase: adk (ECENHK_05375).
4) ADP <=> ATP. ATP + NDP <=> ADP + Nucleoside triphosphate (R00331, EC 2.7.4.6). Catalysed by nucleoside-diphosphate kinase: ndk.

Polyamine biosynthesis, arginine => agmatine => putrescine => spermidine (module M00133, complete in this genome):
1) L-Arginine <=> Agmatine. L-Arginine <=> Agmatine + CO2 (R00566, EC 4.1.1.19). Catalysed by arginine decarboxylase: ECENHK_18525.
2) Agmatine <=> Putrescine. Agmatine + H2O <=> Putrescine + Urea (R01157, EC 3.5.3.11). Catalysed by agmatinase: ECENHK_18490.
3) New starting compound: S-Adenosyl-L-methionine <=> S-Adenosylmethioninamine. Reaction R00178 (ECENHK_04040), as in step 2 of module M00034.
4) S-Adenosylmethioninamine + Putrescine <=> Spermidine. Reaction R01920 (ECENHK_04045), as in step 3 of module M00034.

CMP-KDO biosynthesis, ribulose-5P => CMP-KDO (module M00063, complete in this genome):
1) D-Ribulose 5-phosphate <=> D-Arabinose 5-phosphate. D-Arabinose 5-phosphate <=> D-Ribulose 5-phosphate (R01530, EC 5.3.1.13). Catalysed by arabinose-5-phosphate isomerase: ECENHK_19705.
2) D-Arabinose 5-phosphate <=> 3-Deoxy-D-manno-octulosonate 8-phosphate. 3-Deoxy-D-manno-octulosonate 8-phosphate + Orthophosphate <=> Phosphoenolpyruvate + D-Arabinose 5-phosphate + H2O (R03254, EC 2.5.1.55). Catalysed by 2-dehydro-3-deoxyphosphooctonate aldolase (KDO 8-P synthase): ECENHK_12970.
3) 3-Deoxy-D-manno-octulosonate 8-phosphate <=> 3-Deoxy-D-manno-octulosonate. 3-Deoxy-D-manno-octulosonate 8-phosphate + H2O <=> 3-Deoxy-D-manno-octulosonate + Orthophosphate (R03350, EC 3.1.3.45). Catalysed by 3-deoxy-D-manno-octulosonate 8-phosphate phosphatase (KDO 8-P phosphatase): ECENHK_19710.
4) 3-Deoxy-D-manno-octulosonate <=> CMP-3-deoxy-D-manno-octulosonate. CTP + 3-Deoxy-D-manno-octulosonate <=> Diphosphate + CMP-3-deoxy-D-manno-octulosonate (R03351, EC 2.7.7.38). Catalysed by 3-deoxy-manno-octulosonate cytidylyltransferase (CMP-KDO synthetase): ECENHK_07680.

Histidine degradation, histidine => N-formiminoglutamate => glutamate (module M00045, complete in this genome):
1) L-Histidine <=> Urocanate. L-Histidine <=> Urocanate + Ammonia (R01168, EC 4.3.1.3). Catalysed by histidine ammonia-lyase: ECENHK_06820.
2) Urocanate <=> 4-Imidazolone-5-propanoate. 4-Imidazolone-5-propanoate <=> Urocanate + H2O (R02914, EC 4.2.1.49). Catalysed by urocanate hydratase: ECENHK_06815.
3) 4-Imidazolone-5-propanoate <=> N-Formimino-L-glutamate. 4-Imidazolone-5-propanoate + H2O <=> N-Formimino-L-glutamate (R02288, EC 3.5.2.7). Catalysed by imidazolonepropionase: ECENHK_06800.
4) N-Formimino-L-glutamate <=> N-Formyl-L-glutamate. Reaction R02286.
5) N-Formyl-L-glutamate <=> L-Glutamate. Reaction R00525.
  Alternative to steps 4-5: N-Formimino-L-glutamate <=> L-Glutamate. N-Formimino-L-glutamate + H2O <=> L-Glutamate + Formamide (R02285, EC 3.5.3.8). Catalysed by formiminoglutamase: ECENHK_06805.

Assimilatory sulfate reduction, sulfate => H2S (module M00176, complete in this genome):
1) Sulfate <=> Adenylyl sulfate. ATP + Sulfate <=> Diphosphate + Adenylyl sulfate (R00529, EC 2.7.7.4). Catalysed by sulfate adenylyltransferase subunit 1: cysN (ECENHK_17735); sulfate adenylyltransferase subunit 2: ECENHK_17740.
2) Adenylyl sulfate <=> 3'-Phosphoadenylyl sulfate. ATP + Adenylyl sulfate <=> ADP + 3'-Phosphoadenylyl sulfate (R00509, EC 2.7.1.25). Catalysed by adenylylsulfate kinase: ECENHK_17730.
3) 3'-Phosphoadenylyl sulfate <=> Sulfite. Thioredoxin + 3'-Phosphoadenylyl sulfate <=> Thioredoxin disulfide + Sulfite + Adenosine 3',5'-bisphosphate (R02021, EC 1.8.4.8). Catalysed by phosphoadenosine phosphosulfate reductase: ECENHK_17755.
4) Sulfite <=> Hydrogen sulfide. Hydrogen sulfide + 3 NADP+ + 3 H2O <=> Sulfite + 3 NADPH + 3 H+ (R00858, EC 1.8.1.2). Catalysed by sulfite reductase (NADPH) flavoprotein alpha-component: cysJ (ECENHK_17765); sulfite reductase (NADPH) hemoprotein beta-component: ECENHK_17760.

Glycine cleavage system (module M00621, complete in this genome):
1) Glycine + Lipoylprotein <=> [Protein]-S8-aminomethyldihydrolipoyllysine + CO2 (R03425, EC 1.4.4.2). Catalysed by glycine cleavage system P protein (glycine dehydrogenase): ECENHK_18310.
2) [Protein]-S8-aminomethyldihydrolipoyllysine + Tetrahydrofolate <=> Dihydrolipoylprotein + 5,10-Methylenetetrahydrofolate + Ammonia (R04125, EC 2.1.2.10). Catalysed by glycine cleavage system T protein (aminomethyltransferase): gcvT (ECENHK_18320).
3) Dihydrolipoylprotein <=> Lipoylprotein. Dihydrolipoylprotein + NAD+ <=> Lipoylprotein + NADH + H+ (R03815, EC 1.8.1.4). Catalysed by dihydrolipoyl dehydrogenase: ECENHK_03980.
4) From the substrate of step 2: Glycine + Tetrahydrofolate <=> Ammonia + 5,10-Methylenetetrahydrofolate. Glycine + Tetrahydrofolate + NAD+ <=> 5,10-Methylenetetrahydrofolate + Ammonia + CO2 + NADH + H+ (R01221, EC 1.4.1.27). Catalysed by glycine cleavage system P protein (glycine dehydrogenase): ECENHK_18310; dihydrolipoyl dehydrogenase: ECENHK_03980; glycine cleavage system T protein (aminomethyltransferase): gcvT; glycine cleavage system H protein: ECENHK_18315.

Galactose degradation, Leloir pathway, galactose => alpha-D-glucose-1P (module M00632, complete in this genome):
1) D-Galactose <=> alpha-D-Galactose (R10619, EC 5.1.3.3). Catalysed by aldose 1-epimerase: galM (ECENHK_06735).
2) alpha-D-Galactose <=> alpha-D-Galactose 1-phosphate. ATP + alpha-D-Galactose <=> ADP + alpha-D-Galactose 1-phosphate (R01092, EC 2.7.1.6). Catalysed by galactokinase: ECENHK_06740.
3) alpha-D-Galactose 1-phosphate + UDP-glucose <=> UDP-alpha-D-galactose + D-Glucose 1-phosphate. UDP-glucose + alpha-D-Galactose 1-phosphate <=> D-Glucose 1-phosphate + UDP-alpha-D-galactose (R00955, EC 2.7.7.12). Catalysed by UDPglucose--hexose-1-phosphate uridylyltransferase: ECENHK_06745.
4) UDP-alpha-D-galactose <=> UDP-glucose. UDP-glucose <=> UDP-alpha-D-galactose (R00291, EC 5.1.3.2). Catalysed by UDP-glucose 4-epimerase: ECENHK_06750.

Leucine biosynthesis, 2-oxoisovalerate => 2-oxoisocaproate (module M00432, complete in this genome):
1) 3-Methyl-2-oxobutanoic acid + Acetyl-CoA <=> alpha-Isopropylmalate. alpha-Isopropylmalate + CoA <=> Acetyl-CoA + 3-Methyl-2-oxobutanoic acid + H2O (R01213, EC 2.3.3.13). Catalysed by 2-isopropylmalate synthase: ECENHK_03775, ECENHK_17370.
2) alpha-Isopropylmalate => (2R,3S)-3-Isopropylmalate. alpha-Isopropylmalate <=> 2-Isopropylmaleate + H2O (R03968, EC 4.2.1.33). Catalysed by 3-isopropylmalate/(R)-2-methylmalate dehydratase large subunit: ECENHK_03765; 3-isopropylmalate/(R)-2-methylmalate dehydratase small subunit: leuD (ECENHK_03760). Then: (2R,3S)-3-Isopropylmalate <=> 2-Isopropylmaleate + H2O (R04001, EC 4.2.1.33). Catalysed by 3-isopropylmalate/(R)-2-methylmalate dehydratase large subunit: ECENHK_03765; 3-isopropylmalate/(R)-2-methylmalate dehydratase small subunit: leuD.
